NAD Metabolism in an organism or community that the file does not name
Subsystem of tmpcompute (MatheusAmorim7/PhysiCellHepatocito), a genome-scale metabolic model of an organism or community that the file does not name. It holds 3 reactions.
The model file names no subsystems; reactions are grouped by the subsystem or pathway that their identifiers have in BiGG, VMH, KEGG or MetaCyc, so a group may be only a fragment of its pathway.

reaction | equation | compartment | EC | gene rule | PMID
r0527 | H2O(c) + Nicotinamide_D-ribonucleotide(c) ⇌ Nicotinate_ribonucleotide(c) + NH3(c) | cyto | - | - | -
r0391 | Nicotinate_ribonucleotide(c) + PPi(c) ⇌ Nicotinate(c) + PRPP(c) | cyto | - | - | -
r0584 | H2O(c) + Deamido-NAD(c) ⇌ AMP(c) + Nicotinate_ribonucleotide(c) | cyto | - | - | -